One subsystem of GCA_025147325.1 (dienerlab/2026_strain_course), a genome-scale metabolic model of an organism or community that the file does not name: 8 reactions and 9 genes.

reaction | equation | compartment | EC | gene rule | PMID
ATP phosphohydrolase (protein-secreting) | H2O + ATP => H+ + ADP + Phosphate | cytosol | 7.1.2.2 | CP102262_1_2167 or CP102262_1_2440 or CP102262_1_1840 or CP102262_1_2744 | -
dCDP nucleotidohydrolase | H2O + dCDP => 2 H+ + Phosphate + dCMP | cytosol | 3.6.1.9, 3.6.1.12, 3.6.1.65 | CP102262_1_1488 | -
dCMP aminohydrolase | H+ + H2O + dCMP => NH3 + dUMP | cytosol | 3.5.4.12 | CP102262_1_1343 | -
5,10-Methylenetetrahydrofolate:dUMP C-methyltransferase | 5-10-Methylenetetrahydrofolate + dUMP => Dihydrofolate + dTMP | cytosol | 2.1.1.45 | CP102262_1_3317 | -
TMDSf | 5-10-Methylenetetrahydrofolate + dUMP + FMNH2 <=> H+ + FMN + Tetrahydrofolate + dTMP | cytosol | 2.1.1.45 | CP102262_1_3317 | -
ATP:(d)GMP phosphotransferase | H+ + ATP + dGMP <=> ADP + dGDP | cytosol | 2.7.4.8 | CP102262_1_3263 | -
ATP:deoxynucleoside-phosphate phosphotransferase | ATP + Deoxynucleoside phosphate <=> ADP + Deoxynucleoside diphosphate | cytosol | 2.7.4.25, 2.7.4.14, 2.7.4.13 | CP102262_1_3331 | -
dCMP deaminase (CMP) | H+ + H2O + CMP => NH3 + UMP | cytosol | 3.5.4.12 | CP102262_1_1343 | -

Genes: CP102262_1_2167, CP102262_1_2440, CP102262_1_1840, CP102262_1_2744, CP102262_1_1343, CP102262_1_1488, CP102262_1_3263, CP102262_1_3317, CP102262_1_3331

Subsystem: pyrimidine deoxyribonucleotides biosynthesis from CTP